# Quorum sensing - Streptococcus mutans UA159-FR
KEGG pathway smua02024
Organism: Streptococcus mutans UA159-FR (Prokaryotes > Bacteria > Bacilli > Streptococcus)
The steps and any description are KEGG's general ones. This genome's genes are matched to them by orthology.
Class: Cellular Processes > Cellular community - prokaryotes

Quorum sensing (QS) is a regulatory system that allows bacteria to share information about cell density and adjust gene expression accordingly. All QS bacteria produce and release chemical signal molecules called autoinducers (AIs) that increase in concentration as a function of cell density. The most commonly studied AIs belong to one of the following three categories: acylated homoserine lactones, also referred to as AI-1, used by Gram-negative bacteria; peptide signals, used by Gram-positive bacteria; and AI-2, used by both Gram-negative and Gram-positive bacteria. QS can be divided into at least 4 steps: production of AIs by the bacterial cell; release of AIs, either actively or passively, into the surrounding environment; recognition of AIs by specific receptors; and leading to changes in gene regulation once they exceed a threshold concentration. The processes controlled by QS include virulence, competence, conjugation, antibiotic production, motility, sporulation, and biofilm formation.

Interactions and regulation (reference wiring, genes placed by orthology)
Key: -> activation, -| inhibition, => induced expression, =| repressed expression, --- binding, -+- dissociation, ..> indirect effect, -/- lost interaction, ... state change.
agrC -> agrA (phosphorylation)
agrA => agrA; agrC
Oxygen -> ciaH
ciaH -> ciaR (phosphorylation)
agrA => comA; SMUFR_0241 [blpB]/SMUFR_1649 [blpB]
luxS is linked to R-THMF (relation type not given)
SMUFR_0574 [nisK] -> SMUFR_0573 [nisR] (phosphorylation)
SMUFR_0573 [nisR] => SMUFR_0574 [nisK]; SMUFR_0573 [nisR]; SMUFR_0569 [nisF]; SMUFR_0570 [nisE]; SMUFR_0571 [nisG]

Genes
aroF (SMUFR_1600): 3-deoxy-7-phosphoheptulonate synthase [K01626; EC 2.5.1.54]
lacD (SMUFR_0095): tagatose 1,6-diphosphate aldolase [K01635; EC 4.1.2.40]
SMUFR_1296: tagatose 1,6-diphosphate aldolase [K01635; EC 4.1.2.40]
trpE (SMUFR_0459): anthranilate synthase component I [K01657; EC 4.1.3.27]
trpG (SMUFR_0460): anthranilate synthase component II [K01658; EC 4.1.3.27]
SMUFR_1448: branched-chain amino acid transport system ATP-binding protein [K01995]
SMUFR_1447: branched-chain amino acid transport system ATP-binding protein [K01996]
SMUFR_1450: branched-chain amino acid transport system permease protein [K01997]
SMUFR_1449: branched-chain amino acid transport system permease protein [K01998]
SMUFR_1451: branched-chain amino acid transport system substrate-binding protein [K01999]
secA (SMUFR_1601): preprotein translocase subunit SecA [K03070; EC 7.4.2.8]
secE (SMUFR_1689): preprotein translocase subunit SecE [K03073]
SMUFR_1397: preprotein translocase subunit SecG [K03075]
secY (SMUFR_1743): preprotein translocase subunit SecY [K03076]
ffh (SMUFR_0923): signal recognition particle subunit SRP54 [K03106; EC 3.6.5.4]
ftsY (SMUFR_0648): fused signal recognition particle receptor [K03110]
yajC (SMUFR_1557): preprotein translocase subunit YajC [K03210]
SMUFR_0285: YidC/Oxa1 family membrane protein insertase [K03217]
yidC (SMUFR_1503): YidC/Oxa1 family membrane protein insertase [K03217]
luxS (SMUFR_0407): S-ribosylhomocysteine lyase [K07173; EC 4.4.1.21]
agrC (SMUFR_1659): two-component system, LytTR family, sensor histidine kinase AgrC [K07706; EC 2.7.13.3]
agrA (SMUFR_1660): two-component system, LytTR family, response regulator AgrA [K07707]
oppF (SMUFR_0218): oligopeptide transport system ATP-binding protein [K10823]
comX1_2 (SMUFR_1734): competence protein ComX [K12296]
ciaH (SMUFR_0986): two-component system, OmpR family, sensor histidine kinase CiaH [K14982; EC 2.7.13.3]
ciaR (SMUFR_0987): two-component system, OmpR family, response regulator CiaR [K14983]
oppA (SMUFR_0214): oligopeptide transport system substrate-binding protein [K15580]
oppB (SMUFR_0215): oligopeptide transport system permease protein [K15581]
oppC (SMUFR_0216): oligopeptide transport system permease protein [K15582]
oppD (SMUFR_0217): oligopeptide transport system ATP-binding protein [K15583]
SMUFR_0222: glutamate:GABA antiporter [K20265]
SMUFR_0123: mutacin IV [K20321]
SMUFR_0124: mutacin IV [K20322]
SMUFR_1658: mutacin V [K20323]
SMUFR_0364: mutacin VI [K20324]
comA (SMUFR_0240): ABC transporter, ATP-binding protein ComA [K20344]
SMUFR_0241: ComB, accessory factor for ComA [K20345]
SMUFR_1649: hypothetical protein [K20345]
SMUFR_1308: HTH-type transcriptional regulator, SHP2-responsive activator [K20373]
SMUFR_0574: two-component system, OmpR family, lantibiotic biosynthesis sensor histidine kinase NisK/SpaK [K20487; EC 2.7.13.3]
SMUFR_0573: two-component system, OmpR family, lantibiotic biosynthesis response regulator NisR/SpaR [K20488]
SMUFR_0569: lantibiotic transport system ATP-binding protein [K20490]
SMUFR_0570: lantibiotic transport system permease protein [K20491]
SMUFR_0571: lantibiotic transport system permease protein [K20492]
